Carbon metabolism - Escherichia coli O150:H5 SE15 (commensal)
KEGG pathway ese01200
Organism: Escherichia coli O150:H5 SE15 (commensal) (Prokaryotes > Bacteria > Enterobacteria > Escherichia)
Genes are placed on KEGG's reference pathway by orthology. The organism may not use every step.
Class: Pathway map

Pentose phosphate pathway (Pentose phosphate cycle) (module M00004, complete in this genome):
(1) beta-D-Glucose 6-phosphate => D-Glucono-1,5-lactone 6-phosphate. beta-D-Glucose 6-phosphate + NADP+ <=> D-Glucono-1,5-lactone 6-phosphate + NADPH + H+ (R02736, EC 1.1.1.363, 1.1.1.49). Catalysed by glucose-6-phosphate 1-dehydrogenase: ECSF_1710. Alternatively: beta-D-Glucose 6-phosphate + NAD+ <=> D-Glucono-1,5-lactone 6-phosphate + NADH + H+ (R10907, EC 1.1.1.363). Catalysed by glucose-6-phosphate 1-dehydrogenase: ECSF_1710.
(2) D-Glucono-1,5-lactone 6-phosphate => 6-Phospho-D-gluconate. D-Glucono-1,5-lactone 6-phosphate + H2O <=> 6-Phospho-D-gluconate (R02035, EC 3.1.1.31). Catalysed by 6-phosphogluconolactonase: ECSF_0693.
(3) 6-Phospho-D-gluconate => D-Ribulose 5-phosphate. 6-Phospho-D-gluconate + NADP+ <=> D-Ribulose 5-phosphate + CO2 + NADPH + H+ (R01528, EC 1.1.1.44). Catalysed by 6-phosphogluconate dehydrogenase: ECSF_1919. Alternatively: 6-Phospho-D-gluconate + NAD+ <=> D-Ribulose 5-phosphate + CO2 + NADH + H+ (R10221, EC 1.1.1.343). Catalysed by 6-phosphogluconate dehydrogenase: ECSF_1919.
(4) D-Ribulose 5-phosphate <=> D-Xylulose 5-phosphate (R01529, EC 5.1.3.1). Catalysed by ribulose-phosphate 3-epimerase: ECSF_3207.
(5) From the product of step 3: D-Ribulose 5-phosphate <=> D-Ribose 5-phosphate. D-Ribose 5-phosphate <=> D-Ribulose 5-phosphate (R01056, EC 5.3.1.6). Catalysed by ribose 5-phosphate isomerase A: ECSF_2707; ribose 5-phosphate isomerase B: ECSF_3971.
(6) D-Ribose 5-phosphate + D-Xylulose 5-phosphate <=> Sedoheptulose 7-phosphate + D-Glyceraldehyde 3-phosphate. Sedoheptulose 7-phosphate + D-Glyceraldehyde 3-phosphate <=> D-Ribose 5-phosphate + D-Xylulose 5-phosphate (R01641, EC 2.2.1.1). Catalysed by transketolase: ECSF_0521, ECSF_0522, ECSF_2317, ECSF_2733, ECSF_3672.
(7) Sedoheptulose 7-phosphate + D-Glyceraldehyde 3-phosphate <=> D-Erythrose 4-phosphate + D-Fructose 6-phosphate (R08575, EC 2.2.1.2). Catalysed by transaldolase: ECSF_0008, ECSF_2316.
(8) D-Erythrose 4-phosphate + D-Xylulose 5-phosphate <=> D-Fructose 6-phosphate + D-Glyceraldehyde 3-phosphate. D-Fructose 6-phosphate + D-Glyceraldehyde 3-phosphate <=> D-Erythrose 4-phosphate + D-Xylulose 5-phosphate (R01067, EC 2.2.1.1). Catalysed by transketolase: ECSF_0521, ECSF_0522, ECSF_2317, ECSF_2733, ECSF_3672.
(9) D-Fructose 6-phosphate <=> alpha-D-Glucose 6-phosphate. alpha-D-Glucose 6-phosphate <=> D-Fructose 6-phosphate (R13199, EC 5.3.1.9). Catalysed by glucose-6-phosphate isomerase: ECSF_3882.
(10) alpha-D-Glucose 6-phosphate <=> beta-D-Glucose 6-phosphate (R02739, EC 5.3.1.9). Catalysed by glucose-6-phosphate isomerase: ECSF_3882.

Glycolysis (Embden-Meyerhof pathway), glucose => pyruvate (module M00001, complete in this genome):
(1) alpha-D-Glucose => alpha-D-Glucose 6-phosphate. ATP + alpha-D-Glucose <=> ADP + alpha-D-Glucose 6-phosphate (R01786, EC 2.7.1.2). Catalysed by glucokinase: ECSF_2258.
(2) alpha-D-Glucose 6-phosphate <=> D-Fructose 6-phosphate. Reaction R13199 (ECSF_3882), as in step 9 of module M00004.
(3) D-Fructose 6-phosphate => D-Fructose 1,6-bisphosphate. ATP + D-Fructose 6-phosphate <=> ADP + D-Fructose 1,6-bisphosphate (R00756, EC 2.7.1.11). Catalysed by 6-phosphofructokinase 1: ECSF_3776; 6-phosphofructokinase 2: ECSF_1585.
(4) D-Fructose 1,6-bisphosphate <=> Glycerone phosphate + D-Glyceraldehyde 3-phosphate (R01068, EC 4.1.2.13). Catalysed by fructose-bisphosphate aldolase, class II: ECSF_2717, ECSF_3494, ECSF_3495; fructose-bisphosphate aldolase, class I: ECSF_1979.
(5) Glycerone phosphate <=> D-Glyceraldehyde 3-phosphate. D-Glyceraldehyde 3-phosphate <=> Glycerone phosphate (R01015, EC 5.3.1.1). Catalysed by triosephosphate isomerase (TIM): ECSF_3779.
(6) D-Glyceraldehyde 3-phosphate <=> 3-Phospho-D-glyceroyl phosphate. D-Glyceraldehyde 3-phosphate + Orthophosphate + NAD+ <=> 3-Phospho-D-glyceroyl phosphate + NADH + H+ (R01061, EC 1.2.1.12). Catalysed by glyceraldehyde 3-phosphate dehydrogenase (phosphorylating): ECSF_1344, ECSF_1640.
(7) 3-Phospho-D-glyceroyl phosphate <=> 3-Phospho-D-glycerate. ATP + 3-Phospho-D-glycerate <=> ADP + 3-Phospho-D-glyceroyl phosphate (R01512, EC 2.7.2.3). Catalysed by phosphoglycerate kinase: ECSF_2718.
(8) 3-Phospho-D-glycerate <=> 2-Phospho-D-glycerate. 2-Phospho-D-glycerate <=> 3-Phospho-D-glycerate (R01518, EC 5.4.2.11, 5.4.2.12). Catalysed by 2,3-bisphosphoglycerate-dependent phosphoglycerate mutase: ECSF_0681; 2,3-bisphosphoglycerate-independent phosphoglycerate mutase: ECSF_3448; 2,3-bisphosphoglycerate-dependent phosphoglycerate mutase: ECSF_4330.
(9) 2-Phospho-D-glycerate <=> Phosphoenolpyruvate. 2-Phospho-D-glycerate <=> Phosphoenolpyruvate + H2O (R00658, EC 4.2.1.11). Catalysed by enolase 1/2/3: ECSF_2572.
(10) Phosphoenolpyruvate => Pyruvate. ATP + Pyruvate <=> ADP + Phosphoenolpyruvate (R00200, EC 2.7.1.40). Catalysed by pyruvate kinase: ECSF_1536, ECSF_1712.

Citrate cycle (TCA cycle, Krebs cycle) (module M00009, complete in this genome):
(1) Acetyl-CoA + Oxaloacetate <=> Citrate. Citrate + CoA <=> Acetyl-CoA + H2O + Oxaloacetate (R00351, EC 2.3.3.1, 2.3.3.5). Catalysed by citrate synthase: ECSF_0653; 2-methylcitrate synthase: ECSF_0308.
(2) Citrate => Isocitrate. Citrate <=> cis-Aconitate + H2O (R01325, EC 4.2.1.3). Catalysed by aconitate hydratase: ECSF_0697, ECSF_1258; aconitate hydratase 2 / 2-methylisocitrate dehydratase: ECSF_0131. Then: Isocitrate <=> cis-Aconitate + H2O (R01900, EC 4.2.1.3). Catalysed by aconitate hydratase: ECSF_0697, ECSF_1258; aconitate hydratase 2 / 2-methylisocitrate dehydratase: ECSF_0131. Alternatively: Citrate <=> Isocitrate (R01324, EC 4.2.1.3). Catalysed by aconitate hydratase: ECSF_0697, ECSF_1258; aconitate hydratase 2 / 2-methylisocitrate dehydratase: ECSF_0131.
(3) Isocitrate => 2-Oxoglutarate. Isocitrate + NADP+ <=> Oxalosuccinate + NADPH + H+ (R01899, EC 1.1.1.42). Catalysed by isocitrate dehydrogenase: ECSF_1036. Then: Oxalosuccinate <=> 2-Oxoglutarate + CO2 (R00268, EC 1.1.1.42). Catalysed by isocitrate dehydrogenase: ECSF_1036. Alternatively: Isocitrate + NADP+ <=> 2-Oxoglutarate + CO2 + NADPH + H+ (R00267, EC 1.1.1.42). Catalysed by isocitrate dehydrogenase: ECSF_1036.
(4) 2-Oxoglutarate + Enzyme N6-(lipoyl)lysine => [Dihydrolipoyllysine-residue succinyltransferase] S-succinyldihydrolipoyllysine. 2-Oxoglutarate + Thiamin diphosphate <=> 3-Carboxy-1-hydroxypropyl-ThPP + CO2 (R00621, EC 1.2.4.2). Catalysed by 2-oxoglutarate dehydrogenase E1 component: ECSF_0658, ECSF_3916. Then: 3-Carboxy-1-hydroxypropyl-ThPP + Enzyme N6-(lipoyl)lysine <=> [Dihydrolipoyllysine-residue succinyltransferase] S-succinyldihydrolipoyllysine + Thiamin diphosphate (R03316, EC 1.2.4.2). Catalysed by 2-oxoglutarate dehydrogenase E1 component: ECSF_0658, ECSF_3916. Alternatively: 2-Oxoglutarate + Enzyme N6-(lipoyl)lysine <=> [Dihydrolipoyllysine-residue succinyltransferase] S-succinyldihydrolipoyllysine + CO2 (R01700, EC 1.2.4.2). Catalysed by 2-oxoglutarate dehydrogenase E1 component: ECSF_0658, ECSF_3916.
(5) [Dihydrolipoyllysine-residue succinyltransferase] S-succinyldihydrolipoyllysine => Succinyl-CoA + Enzyme N6-(dihydrolipoyl)lysine. Succinyl-CoA + Enzyme N6-(dihydrolipoyl)lysine <=> CoA + [Dihydrolipoyllysine-residue succinyltransferase] S-succinyldihydrolipoyllysine (R02570, EC 2.3.1.61). Catalysed by 2-oxoglutarate dehydrogenase E2 component (dihydrolipoamide succinyltransferase): ECSF_0659, ECSF_3917.
(6) Enzyme N6-(dihydrolipoyl)lysine => Enzyme N6-(lipoyl)lysine. Enzyme N6-(dihydrolipoyl)lysine + NAD+ <=> Enzyme N6-(lipoyl)lysine + NADH + H+ (R07618, EC 1.8.1.4). Catalysed by dihydrolipoyl dehydrogenase: ECSF_0129, ECSF_3918.
(7) Succinyl-CoA <=> Succinate. ATP + Succinate + CoA <=> ADP + Orthophosphate + Succinyl-CoA (R00405, EC 6.2.1.5). Catalysed by succinyl-CoA synthetase alpha subunit: ECSF_0661, ECSF_3920; succinyl-CoA synthetase beta subunit: ECSF_0660, ECSF_3919.
(8) Succinate <=> Fumarate. Quinone + Succinate <=> Hydroquinone + Fumarate (R02164, EC 1.3.5.1). Catalysed by succinate dehydrogenase flavoprotein subunit: ECSF_0656; succinate dehydrogenase iron-sulfur subunit: ECSF_0657; succinate dehydrogenase cytochrome b subunit: ECSF_0654; succinate dehydrogenase membrane anchor subunit: ECSF_0655; succinate dehydrogenase flavoprotein subunit: ECSF_4044; succinate dehydrogenase iron-sulfur subunit: ECSF_4043; succinate dehydrogenase subunit C: ECSF_4042; succinate dehydrogenase subunit D: ECSF_4041.
(9) Fumarate <=> (S)-Malate. (S)-Malate <=> Fumarate + H2O (R01082, EC 4.2.1.2). Catalysed by fumarate hydratase, class I: ECSF_1473, ECSF_4001; fumarate hydratase, class II: ECSF_1472.
(10) (S)-Malate => Oxaloacetate. (S)-Malate + NAD+ <=> Oxaloacetate + NADH + H+ (R00342, EC 1.1.1.37). Catalysed by malate dehydrogenase: ECSF_3060. Alternatively: (S)-Malate + Quinone <=> Oxaloacetate + Hydroquinone (R00361, EC 1.1.5.4). Catalysed by malate dehydrogenase (quinone): ECSF_2092.

Methylcitrate cycle (module M00982, complete in this genome):
(1) Oxaloacetate + Propanoyl-CoA <=> 2-Methylcitrate. 2-Methylcitrate + CoA <=> Propanoyl-CoA + Oxaloacetate + H2O (R00931, EC 2.3.3.5). Catalysed by 2-methylcitrate synthase: ECSF_0308.
(2) 2-Methylcitrate => 2-Methyl-trans-aconitate. Reaction R11263. No gene is listed for this step.
(3) 2-Methyl-trans-aconitate => (Z)-But-2-ene-1,2,3-tricarboxylate. Reaction R11264. No gene is listed for this step.
- Alternative to steps 2-3: 2-Methylcitrate => (Z)-But-2-ene-1,2,3-tricarboxylate. 2-Methylcitrate <=> (Z)-But-2-ene-1,2,3-tricarboxylate + H2O (R04424, EC 4.2.1.79). Catalysed by 2-methylcitrate dehydratase: ECSF_0309.
(4) (Z)-But-2-ene-1,2,3-tricarboxylate <=> (2S,3R)-3-Hydroxybutane-1,2,3-tricarboxylate. (2S,3R)-3-Hydroxybutane-1,2,3-tricarboxylate <=> (Z)-But-2-ene-1,2,3-tricarboxylate + H2O (R04425, EC 4.2.1.99). Catalysed by aconitate hydratase 2 / 2-methylisocitrate dehydratase: ECSF_0131; aconitate hydratase A / 2-methylisocitrate dehydratase: ECSF_1258.
(5) (2S,3R)-3-Hydroxybutane-1,2,3-tricarboxylate <=> Succinate. (2S,3R)-3-Hydroxybutane-1,2,3-tricarboxylate <=> Pyruvate + Succinate (R00409, EC 4.1.3.30). Catalysed by isocitrate/methylisocitrate lyase: ECSF_3865; methylisocitrate lyase: ECSF_0307.
(6) Succinate <=> Fumarate. Reaction R02164 (ECSF_0656, ECSF_0657, ECSF_0654, ECSF_0655, ECSF_4044, ECSF_4043, ECSF_4042, ECSF_4041), as in step 8 of module M00009.
(7) Fumarate <=> (S)-Malate. Reaction R01082 (ECSF_1473, ECSF_4001, ECSF_1472), as in step 9 of module M00009.
(8) (S)-Malate => Oxaloacetate. Reaction R00342 (ECSF_3060), as in step 10 of module M00009. Alternatively: Reaction R00361 (ECSF_2092), as in step 10 of module M00009.

Glyoxylate cycle (module M00012, complete in this genome):
(1) Acetyl-CoA + Oxaloacetate <=> Citrate. Reaction R00351 (ECSF_0653, ECSF_0308), as in step 1 of module M00009.
(2) Citrate => cis-Aconitate. Reaction R01325 (ECSF_0697, ECSF_1258, ECSF_0131), as in step 2 of module M00009.
(3) cis-Aconitate => Isocitrate. Reaction R01900 (ECSF_0697, ECSF_1258, ECSF_0131), as in step 2 of module M00009.
(4) Isocitrate => Glyoxylate. Isocitrate <=> Succinate + Glyoxylate (R00479, EC 4.1.3.1). Catalysed by isocitrate/methylisocitrate lyase: ECSF_3865.
(5) Acetyl-CoA + Glyoxylate <=> (S)-Malate. (S)-Malate + CoA <=> Acetyl-CoA + H2O + Glyoxylate (R00472, EC 2.3.3.9). Catalysed by malate synthase: ECSF_2799, ECSF_3864.
(6) (S)-Malate <=> Oxaloacetate. Reaction R00342 (ECSF_3060), as in step 10 of module M00009.

Entner-Doudoroff pathway, glucose-6P => glyceraldehyde-3P + pyruvate (module M00008, complete in this genome):
(1) beta-D-Glucose 6-phosphate => D-Glucono-1,5-lactone 6-phosphate. Reaction R02736 (ECSF_1710), as in step 1 of module M00004.
(2) D-Glucono-1,5-lactone 6-phosphate => 6-Phospho-D-gluconate. Reaction R02035 (ECSF_0693), as in step 2 of module M00004.
(3) 6-Phospho-D-gluconate => 2-Dehydro-3-deoxy-6-phospho-D-gluconate. 6-Phospho-D-gluconate <=> 2-Dehydro-3-deoxy-6-phospho-D-gluconate + H2O (R02036, EC 4.2.1.12). Catalysed by phosphogluconate dehydratase: ECSF_1709.
(4) 2-Dehydro-3-deoxy-6-phospho-D-gluconate <=> D-Glyceraldehyde 3-phosphate + Pyruvate (R05605, EC 4.1.2.14). Catalysed by 2-dehydro-3-deoxyphosphogluconate aldolase / (4S)-4-hydroxy-2-oxoglutarate aldolase: ECSF_1708.

Glycine cleavage system (module M00621, complete in this genome):
(1) Glycine + Lipoylprotein <=> [Protein]-S8-aminomethyldihydrolipoyllysine + CO2 (R03425, EC 1.4.4.2). Catalysed by glycine cleavage system P protein (glycine dehydrogenase): ECSF_2697.
(2) [Protein]-S8-aminomethyldihydrolipoyllysine + Tetrahydrofolate <=> Dihydrolipoylprotein + 5,10-Methylenetetrahydrofolate + Ammonia (R04125, EC 2.1.2.10). Catalysed by glycine cleavage system T protein (aminomethyltransferase): ECSF_2699.
(3) Dihydrolipoylprotein => Lipoylprotein. Dihydrolipoylprotein + NAD+ <=> Lipoylprotein + NADH + H+ (R03815, EC 1.8.1.4). Catalysed by dihydrolipoyl dehydrogenase: ECSF_0129, ECSF_3918.
(4) From the substrate of step 2: Glycine + Tetrahydrofolate => Ammonia + 5,10-Methylenetetrahydrofolate. Glycine + Tetrahydrofolate + NAD+ <=> 5,10-Methylenetetrahydrofolate + Ammonia + CO2 + NADH + H+ (R01221, EC 1.4.1.27). Catalysed by glycine cleavage system P protein (glycine dehydrogenase): ECSF_2697; dihydrolipoyl dehydrogenase: ECSF_0129, ECSF_3918; glycine cleavage system T protein (aminomethyltransferase): ECSF_2699; glycine cleavage system H protein: ECSF_2698.

Serine biosynthesis, glycerate-3P => serine (module M00020, complete in this genome):
(1) 3-Phospho-D-glycerate => 3-Phosphonooxypyruvate. 3-Phospho-D-glycerate + NAD+ <=> 3-Phosphonooxypyruvate + NADH + H+ (R01513, EC 1.1.1.95). Catalysed by D-3-phosphoglycerate dehydrogenase / 2-oxoglutarate reductase: ECSF_2627, ECSF_2706.
(2) 3-Phosphonooxypyruvate => O-Phospho-L-serine. O-Phospho-L-serine + 2-Oxoglutarate <=> 3-Phosphonooxypyruvate + L-Glutamate (R04173, EC 2.6.1.52). Catalysed by phosphoserine aminotransferase: ECSF_0828.
(3) O-Phospho-L-serine => L-Serine. O-Phospho-L-serine + H2O <=> L-Serine + Orthophosphate (R00582, EC 3.1.3.3). Catalysed by phosphoserine phosphatase: ECSF_4321.

Pyruvate oxidation, pyruvate => acetyl-CoA (module M00307, complete in this genome):
(1) Pyruvate + Thiamin diphosphate => 2-(alpha-Hydroxyethyl)thiamine diphosphate. Pyruvate + Thiamin diphosphate <=> 2-(alpha-Hydroxyethyl)thiamine diphosphate + CO2 (R00014, EC 1.2.4.1). Catalysed by pyruvate dehydrogenase E1 component: ECSF_0127.
(2) 2-(alpha-Hydroxyethyl)thiamine diphosphate + Enzyme N6-(lipoyl)lysine <=> [Dihydrolipoyllysine-residue acetyltransferase] S-acetyldihydrolipoyllysine + Thiamin diphosphate (R03270, EC 1.2.4.1). Catalysed by pyruvate dehydrogenase E1 component: ECSF_0127.
(3) [Dihydrolipoyllysine-residue acetyltransferase] S-acetyldihydrolipoyllysine => Acetyl-CoA + Enzyme N6-(dihydrolipoyl)lysine. Acetyl-CoA + Enzyme N6-(dihydrolipoyl)lysine <=> CoA + [Dihydrolipoyllysine-residue acetyltransferase] S-acetyldihydrolipoyllysine (R02569, EC 2.3.1.12). Catalysed by pyruvate dehydrogenase E2 component (dihydrolipoyllysine-residue acetyltransferase): ECSF_0128.
- Alternative to steps 1-3: Pyruvate => Acetyl-CoA. Pyruvate + CoA + NAD+ <=> Acetyl-CoA + CO2 + NADH + H+ (R00209, EC 1.2.1.104). Catalysed by pyruvate dehydrogenase E1 component: ECSF_0127; dihydrolipoyl dehydrogenase: ECSF_0129, ECSF_3918; pyruvate dehydrogenase E2 component (dihydrolipoyllysine-residue acetyltransferase): ECSF_0128. Alternatively: 2 Reduced ferredoxin + Acetyl-CoA + CO2 + 2 H+ <=> 2 Oxidized ferredoxin + Pyruvate + CoA (R01196, EC 1.2.7.1). Catalysed by pyruvate-ferredoxin/flavodoxin oxidoreductase: ECSF_1330. Alternatively: Pyruvate + CoA + Oxidized flavodoxin <=> Acetyl-CoA + CO2 + Reduced flavodoxin (R10866, EC 1.2.8.1). Catalysed by pyruvate-ferredoxin/flavodoxin oxidoreductase: ECSF_1330.
(4) Enzyme N6-(dihydrolipoyl)lysine => Enzyme N6-(lipoyl)lysine. Reaction R07618 (ECSF_0129, ECSF_3918), as in step 6 of module M00009.

Cysteine biosynthesis, serine => cysteine (module M00021, complete in this genome):
(1) L-Serine => O-Acetyl-L-serine. L-Serine + Acetyl-CoA <=> O-Acetyl-L-serine + CoA (R00586, EC 2.3.1.30). Catalysed by serine O-acetyltransferase: ECSF_3443.
(2) O-Acetyl-L-serine + Hydrogen sulfide => L-Cysteine. O-Acetyl-L-serine + Hydrogen sulfide <=> L-Cysteine + Acetate (R00897, EC 2.5.1.47). Catalysed by cysteine synthase: ECSF_2278.

Phosphate acetyltransferase-acetate kinase pathway, acetyl-CoA => acetate (module M00579, complete in this genome):
(1) Acetyl-CoA <=> Acetyl phosphate. Acetyl-CoA + Orthophosphate <=> CoA + Acetyl phosphate (R00230, EC 2.3.1.8). Catalysed by phosphate acetyltransferase: ECSF_2174.
(2) Acetyl phosphate <=> Acetate. ATP + Acetate <=> ADP + Acetyl phosphate (R00315, EC 2.7.2.1). Catalysed by acetate kinase: ECSF_2173.

Reductive pentose phosphate cycle (Calvin cycle) (module M00165, partly present):
(1) CO2 + D-Ribulose 1,5-bisphosphate => 3-Phospho-D-glycerate. Reaction R00024. No gene is listed for this step.
(2) 3-Phospho-D-glycerate <=> 3-Phospho-D-glyceroyl phosphate. Reaction R01512 (ECSF_2718), as in step 7 of module M00001.
(3) 3-Phospho-D-glyceroyl phosphate <=> D-Glyceraldehyde 3-phosphate. Reaction R01061 (ECSF_1344, ECSF_1640), as in step 6 of module M00001.
(4) D-Glyceraldehyde 3-phosphate <=> Glycerone phosphate. Reaction R01015 (ECSF_3779), as in step 5 of module M00001.
(5) D-Glyceraldehyde 3-phosphate + Glycerone phosphate <=> D-Fructose 1,6-bisphosphate. Reaction R01068 (ECSF_2717, ECSF_3494, ECSF_3495, ECSF_1979), as in step 4 of module M00001.
(6) D-Fructose 1,6-bisphosphate => D-Fructose 6-phosphate. D-Fructose 1,6-bisphosphate + H2O <=> D-Fructose 6-phosphate + Orthophosphate (R00762, EC 3.1.3.11). Catalysed by fructose-1,6-bisphosphatase II: ECSF_2727, ECSF_3785; fructose-1,6-bisphosphatase I: ECSF_4121.
(7) D-Fructose 6-phosphate + D-Glyceraldehyde 3-phosphate <=> D-Erythrose 4-phosphate + D-Xylulose 5-phosphate. Reaction R01067 (ECSF_0521, ECSF_0522, ECSF_2317, ECSF_2733, ECSF_3672), as in step 8 of module M00004.
(8) D-Erythrose 4-phosphate + Glycerone phosphate => Sedoheptulose 1,7-bisphosphate. Sedoheptulose 1,7-bisphosphate <=> Glycerone phosphate + D-Erythrose 4-phosphate (R01829, EC 4.1.2.13). Catalysed by fructose-bisphosphate aldolase, class II: ECSF_2717, ECSF_3494, ECSF_3495; fructose-bisphosphate aldolase, class I: ECSF_1979.
(9) From the product of step 7: D-Erythrose 4-phosphate + D-Fructose 6-phosphate <=> Sedoheptulose 7-phosphate + D-Glyceraldehyde 3-phosphate. Reaction R08575 (ECSF_0008, ECSF_2316), as in step 7 of module M00004.
(10) From the product of step 8: Sedoheptulose 1,7-bisphosphate => Sedoheptulose 7-phosphate. Reaction R01845. No gene is listed for this step.
(11) Sedoheptulose 7-phosphate + D-Glyceraldehyde 3-phosphate <=> D-Ribose 5-phosphate + D-Xylulose 5-phosphate. Reaction R01641 (ECSF_0521, ECSF_0522, ECSF_2317, ECSF_2733, ECSF_3672), as in step 6 of module M00004.
(12) D-Ribose 5-phosphate <=> D-Ribulose 5-phosphate. Reaction R01056 (ECSF_2707, ECSF_3971), as in step 5 of module M00004.
(13) From the product of step 11: D-Xylulose 5-phosphate <=> D-Ribulose 5-phosphate. Reaction R01529 (ECSF_3207), as in step 4 of module M00004.
(14) D-Ribulose 5-phosphate => D-Ribulose 1,5-bisphosphate. ATP + D-Ribulose 5-phosphate <=> ADP + D-Ribulose 1,5-bisphosphate (R01523, EC 2.7.1.19). Catalysed by phosphoribulokinase: ECSF_3182.

Reductive citrate cycle (Arnon-Buchanan cycle) (module M00173, partly present):
(1) Acetyl-CoA <=> Pyruvate. Reaction R01196 (ECSF_1330), as in the alternative to steps 1-3 of module M00307. Alternatively: Reaction R10866 (ECSF_1330), as in the alternative to steps 1-3 of module M00307.
(2) Pyruvate => Phosphoenolpyruvate. ATP + Pyruvate + H2O <=> AMP + Phosphoenolpyruvate + Orthophosphate (R00199, EC 2.7.9.2). Catalysed by pyruvate, water dikinase: ECSF_1562.
(3) Phosphoenolpyruvate => Oxaloacetate. Orthophosphate + Oxaloacetate <=> H2O + Phosphoenolpyruvate + CO2 (R00345, EC 4.1.1.31). Catalysed by phosphoenolpyruvate carboxylase: ECSF_3817.
(4) Oxaloacetate <=> (S)-Malate. Reaction R00342 (ECSF_3060), as in step 10 of module M00009.
(5) (S)-Malate <=> Fumarate. Reaction R01082 (ECSF_1473, ECSF_4001, ECSF_1472), as in step 9 of module M00009.
(6) Fumarate <=> Succinate. Reaction R02164 (ECSF_0656, ECSF_0657, ECSF_0654, ECSF_0655, ECSF_4044, ECSF_4043, ECSF_4042, ECSF_4041), as in step 8 of module M00009.
(7) Succinate <=> Succinyl-CoA. Reaction R00405 (ECSF_0661, ECSF_3920, ECSF_0660, ECSF_3919), as in step 7 of module M00009.
(8) Succinyl-CoA <=> 2-Oxoglutarate. Reaction R01197. No gene is listed for this step.
(9) 2-Oxoglutarate <=> Isocitrate. Reaction R00267 (ECSF_1036), as in step 3 of module M00009.
(10) Isocitrate => cis-Aconitate. Reaction R01900 (ECSF_0697, ECSF_1258, ECSF_0131), as in step 2 of module M00009.
(11) cis-Aconitate => Citrate. Reaction R01325 (ECSF_0697, ECSF_1258, ECSF_0131), as in step 2 of module M00009.
(12) Citrate => (3S)-Citryl-CoA. Reaction R01322. No gene is listed for this step.
(13) (3S)-Citryl-CoA => Oxaloacetate + Acetyl-CoA. Reaction R00354. No gene is listed for this step.

Further reactions:
- Acetyl-CoA => Malonyl-CoA. ATP + Acetyl-CoA + HCO3- <=> ADP + Orthophosphate + Malonyl-CoA (R00742, EC 6.4.1.2). Catalysed by acetyl-CoA carboxylase, biotin carboxylase subunit: ECSF_3080; acetyl-CoA carboxylase carboxyl transferase subunit alpha: ECSF_0200; acetyl-CoA carboxylase carboxyl transferase subunit beta: ECSF_2193; acetyl-CoA carboxylase biotin carboxyl carrier protein: ECSF_3079.
- 3-Hydroxypropionyl-CoA => Propenoyl-CoA. 3-Hydroxypropionyl-CoA <=> Propenoyl-CoA + H2O (R03045, EC 4.2.1.17). Catalysed by 3-hydroxyacyl-CoA dehydrogenase / enoyl-CoA hydratase / 3-hydroxybutyryl-CoA epimerase: ECSF_2217; 3-hydroxyacyl-CoA dehydrogenase / enoyl-CoA hydratase / 3-hydroxybutyryl-CoA epimerase / enoyl-CoA isomerase: ECSF_3703.
- (R)-Methylmalonyl-CoA <=> Succinyl-CoA (R00833, EC 5.4.99.2). Catalysed by methylmalonyl-CoA mutase: ECSF_2710.
- Crotonoyl-CoA <=> (S)-3-Hydroxybutanoyl-CoA. (S)-3-Hydroxybutanoyl-CoA <=> Crotonoyl-CoA + H2O (R03026, EC 4.2.1.150, 4.2.1.17). Catalysed by short-chain-enoyl-CoA hydratase: ECSF_3908, ECSF_4096; 3-hydroxyacyl-CoA dehydrogenase / enoyl-CoA hydratase / 3-hydroxybutyryl-CoA epimerase: ECSF_2217; 3-hydroxyacyl-CoA dehydrogenase / enoyl-CoA hydratase / 3-hydroxybutyryl-CoA epimerase / enoyl-CoA isomerase: ECSF_3703.
- (S)-3-Hydroxybutanoyl-CoA <=> Acetoacetyl-CoA. (S)-3-Hydroxybutanoyl-CoA + NAD+ <=> Acetoacetyl-CoA + NADH + H+ (R01975, EC 1.1.1.35). Catalysed by 3-hydroxyacyl-CoA dehydrogenase / enoyl-CoA hydratase / 3-hydroxybutyryl-CoA epimerase: ECSF_2217; 3-hydroxyacyl-CoA dehydrogenase / enoyl-CoA hydratase / 3-hydroxybutyryl-CoA epimerase / enoyl-CoA isomerase: ECSF_3703.
- Acetoacetyl-CoA <=> Acetyl-CoA. 2 Acetyl-CoA <=> CoA + Acetoacetyl-CoA (R00238, EC 2.3.1.9). Catalysed by acetyl-CoA C-acetyltransferase: ECSF_2106, ECSF_2659.
- Hydrogen peroxide => Oxygen. 2 Hydrogen peroxide <=> Oxygen + 2 H2O (R00009, EC 1.11.1.6). Catalysed by catalase: ECSF_1593.
- Glycine => L-Serine. 5,10-Methylenetetrahydrofolate + Glycine + H2O <=> Tetrahydrofolate + L-Serine (R00945, EC 2.1.2.1). Catalysed by glycine hydroxymethyltransferase: ECSF_2389.
- (S)-Malate <=> Pyruvate. (S)-Malate + NAD+ <=> Pyruvate + CO2 + NADH + H+ (R00214, EC 1.1.1.38). Catalysed by malate dehydrogenase (oxaloacetate-decarboxylating): ECSF_1394.
- Acetate => Acetyl-CoA. ATP + Acetate + CoA <=> AMP + Diphosphate + Acetyl-CoA (R00235, EC 6.2.1.1). Catalysed by acetyl-CoA synthetase: ECSF_3942.
- CO2 => Formate. CO2 + Hydrogen <=> Formate (R12754, EC 1.17.98.5). Catalysed by formate dehydrogenase (hydrogenase) / hydrogen-dependent carbon dioxide reductase: ECSF_3958, ECSF_3959.
- 10-Formyltetrahydrofolate => 5,10-Methenyltetrahydrofolate. 5,10-Methenyltetrahydrofolate + H2O <=> 10-Formyltetrahydrofolate + H+ (R01655, EC 3.5.4.9). Catalysed by methylenetetrahydrofolate dehydrogenase (NADP+) / methenyltetrahydrofolate cyclohydrolase: ECSF_0492.
- 5,10-Methenyltetrahydrofolate => 5,10-Methylenetetrahydrofolate. 5,10-Methylenetetrahydrofolate + NADP+ <=> 5,10-Methenyltetrahydrofolate + NADPH (R01220, EC 1.5.1.5). Catalysed by methylenetetrahydrofolate dehydrogenase (NADP+) / methenyltetrahydrofolate cyclohydrolase: ECSF_0492.
- 5,10-Methylenetetrahydrofolate => 5-Methyltetrahydrofolate. 5-Methyltetrahydrofolate + NAD+ <=> 5,10-Methylenetetrahydrofolate + NADH + H+ (R07168, EC 1.5.1.54). Catalysed by methylenetetrahydrofolate reductase (NADH): ECSF_3803.
- 2-Dehydro-3-deoxy-D-gluconate => 2-Dehydro-3-deoxy-6-phospho-D-gluconate. ATP + 2-Dehydro-3-deoxy-D-gluconate <=> ADP + 2-Dehydro-3-deoxy-6-phospho-D-gluconate (R01541, EC 2.7.1.45). Catalysed by 2-dehydro-3-deoxygluconokinase: ECSF_3354.
- D-arabino-Hex-3-ulose 6-phosphate <=> D-Fructose 6-phosphate (R05339, EC 5.3.1.27). Catalysed by 6-phospho-3-hexuloisomerase: ECSF_3670.
- Oxaloacetate => Phosphoenolpyruvate. ATP + Oxaloacetate <=> ADP + Phosphoenolpyruvate + CO2 (R00341, EC 4.1.1.49). Catalysed by phosphoenolpyruvate carboxykinase (ATP): ECSF_3225.
- (S)-Malate <=> Pyruvate + CO2. (S)-Malate + NADP+ <=> Pyruvate + CO2 + NADPH + H+ (R00216, EC 1.1.1.40). Catalysed by malate dehydrogenase (oxaloacetate-decarboxylating)(NADP+): ECSF_2315.
- D-Ribose 5-phosphate <=> 5-Phospho-alpha-D-ribose 1-diphosphate. ATP + D-Ribose 5-phosphate <=> AMP + 5-Phospho-alpha-D-ribose 1-diphosphate (R01049, EC 2.7.6.1). Catalysed by ribose-phosphate pyrophosphokinase: ECSF_1183.
- Succinate semialdehyde <=> 4-Hydroxybutanoic acid. 4-Hydroxybutanoic acid + NAD+ <=> Succinate semialdehyde + NADH + H+ (R01644, EC 1.1.1.61). Catalysed by 4-hydroxybutyrate dehydrogenase / sulfolactaldehyde 3-reductase: ECSF_3733.
- 2-Oxoglutarate => Succinyl-CoA. 2-Oxoglutarate + CoA + NAD+ <=> Succinyl-CoA + CO2 + NADH + H+ (R08549, EC 1.2.1.105). Catalysed by 2-oxoglutarate dehydrogenase E1 component: ECSF_0658, ECSF_3916; dihydrolipoyl dehydrogenase: ECSF_0129, ECSF_3918; 2-oxoglutarate dehydrogenase E2 component (dihydrolipoamide succinyltransferase): ECSF_0659, ECSF_3917.
- alpha-D-Glucose 6-phosphate <=> beta-D-Fructose 6-phosphate (R02740, EC 5.3.1.9). Catalysed by glucose-6-phosphate isomerase: ECSF_3882.
- L-Serine => Ammonia + Pyruvate. L-Serine <=> Pyruvate + Ammonia (R00220, EC 4.3.1.17, 4.3.1.19). Catalysed by L-serine dehydratase: ECSF_1670, ECSF_2588, ECSF_2952; threonine dehydratase: ECSF_2957, ECSF_3613.
- Ammonia => Carbamoyl phosphate. ATP + Ammonia + HCO3- <=> ADP + Carbamoyl phosphate + H2O (R00150, EC 2.7.2.2). Catalysed by carbamate kinase: ECSF_0300, ECSF_0483, ECSF_2670, ECSF_3677, ECSF_4139.
- Formate => CO2. Formate + NAD+ <=> H+ + CO2 + NADH (R00519, EC 1.17.1.9). Catalysed by formate dehydrogenase major subunit: ECSF_3751, ECSF_3752; formate dehydrogenase iron-sulfur subunit: ECSF_3750; formate dehydrogenase subunit gamma: ECSF_3749.
- D-Gluconic acid => 6-Phospho-D-gluconate. ATP + D-Gluconic acid <=> ADP + 6-Phospho-D-gluconate (R01737, EC 2.7.1.12). Catalysed by gluconokinase: ECSF_3259, ECSF_4156.
- Formaldehyde => Formate. S-Formylglutathione + H2O <=> Formate + Glutathione (R00527, EC 3.1.2.12). Catalysed by S-formylglutathione hydrolase: ECSF_0326, ECSF_2036.
- Formaldehyde => Formate. S-(Hydroxymethyl)glutathione + NAD+ <=> S-Formylglutathione + NADH + H+ (R06983, EC 1.1.1.284). Catalysed by S-(hydroxymethyl)glutathione dehydrogenase / alcohol dehydrogenase: ECSF_0327.

Modules complete in this genome:
- Serine biosynthesis, glycerate-3P => serine (M00020)
- Cysteine biosynthesis, serine => cysteine (M00021)
- Citrate cycle, first carbon oxidation, oxaloacetate => 2-oxoglutarate (M00010)
- Citrate cycle, second carbon oxidation, 2-oxoglutarate => oxaloacetate (M00011)
- Glyoxylate cycle (M00012)
- Glycolysis, core module involving three-carbon compounds (M00002)
- Pentose phosphate pathway (Pentose phosphate cycle) (M00004)
- PRPP biosynthesis, ribose-5P => PRPP (M00005)
- Pentose phosphate pathway, oxidative phase, glucose-6P => ribulose-5P (M00006)
- Glycolysis (Embden-Meyerhof pathway), glucose => pyruvate (M00001)
- Pentose phosphate pathway, non-oxidative phase, fructose-6P => ribose-5P (M00007)
- Entner-Doudoroff pathway, glucose-6P => glyceraldehyde-3P + pyruvate (M00008)
- Citrate cycle (TCA cycle, Krebs cycle) (M00009)
- Glycine cleavage system (M00621)
- Phosphate acetyltransferase-acetate kinase pathway, acetyl-CoA => acetate (M00579)
- CAM (Crassulacean acid metabolism), dark (M00168)
- Pyruvate oxidation, pyruvate => acetyl-CoA (M00307)
- Methylcitrate cycle (M00982)
